Nicotinate and nicotinamide metabolism in an organism or community that the file does not name
Subsystem of 2015_04_28_model (marichards/methanococcus), a genome-scale metabolic model of an organism or community that the file does not name. It holds 7 reactions and 5 genes.
The model file names no subsystems; reactions are grouped by the subsystem or pathway that their identifiers have in BiGG, VMH, KEGG or MetaCyc, so a group may be only a fragment of its pathway.

1. quinolinate synthase (rxn02988_c0), EC 2.5.1.72
   Iminoaspartate + Glycerone-phosphate -> H + 2 H2O + Phosphate + Quinolinate  (cytosol)
   Genes: mmp1242

2. Nicotinate-nucleotide:pyrophosphate phosphoribosyltransferase (rxn02402_c0), EC 2.4.2.19
   2 H + Quinolinate + PRPP -> CO2 + PPi + Nicotinate_ribonucleotide  (cytosol)
   Genes: mmp0877

3. ATP:nicotinamide-nucleotide adenylyltransferase (rxn02155_c0), EC 2.7.7.1, 2.7.7.18
   ATP + Nicotinate_ribonucleotide -> PPi + Deamido-NAD  (cytosol)

4. Deamino-NAD+:ammonia ligase (AMP-forming) (rxn00138_c0), EC 6.3.1.5
   ATP + NH3 + Deamido-NAD -> NAD + PPi + AMP  (cytosol)
   Genes: mmp1349

5. ATP:nicotinamide-nucleotide adenylyltransferase (rxn00105_c0), EC 2.7.7.1, 2.7.7.18
   ATP + Nicotinamide_ribonucleotide <-> NAD + PPi  (cytosol)
   Genes: mmp1578

6. ATP:NAD+ 2'-phosphotransferase (rxn00077_c0), EC 2.7.1.23
   NAD + ATP <-> NADP + ADP  (cytosol)
   Genes: mmp1489

7. Nicotinate D-ribonucleotide:pyrophosphate phosphoribosyltransferase (rxn01265_c0), EC 2.4.2.11
   H + Niacin + PRPP -> PPi + Nicotinate_ribonucleotide  (cytosol)